Citrate cycle (TCA cycle) in an organism or community that the file does not name
Subsystem of iCTH667 (maranasgroup/iCTH669), a genome-scale metabolic model of an organism or community that the file does not name. It holds 3 reactions and 4 genes.
The model file names no subsystems; reactions are grouped by the subsystem or pathway that their identifiers have in BiGG, VMH, KEGG or MetaCyc, so a group may be only a fragment of its pathway.

reaction | equation | compartment | EC | gene rule | PMID
Isocitrate:NADP+ oxidoreductase (decarboxylating) | Isocitrate_c + NADP_c => H plus c + NADPH_c + Oxalosuccinate_c | cytosol | 1.1.1.42 | CLO1313_RS09840_CDS_1 [CLO1313_RS09840] | -
oxalosuccinate carboxy-lyase (2-oxoglutarate-forming) | H plus c + Oxalosuccinate_c => 2 Oxoglutarate c + CO2_c | cytosol | 1.1.1.42 | CLO1313_RS09840_CDS_1 [CLO1313_RS09840] | -
2-oxoglutarate:ferredoxin oxidoreductase (decarboxylating) | 2 Oxoglutarate c + CoA_c + 2 Oxidizedferredoxin_c => CO2_c + 2 Reducedferredoxin_c + H plus c + Succinyl CoA c | cytosol | 1.2.7.3 | CLO1313_RS06865_CDS_1 [CLO1313_RS06865] or CLO1313_RS06855_CDS_1 [CLO1313_RS06855] or CLO1313_RS06870_CDS_1 [CLO1313_RS06870] | -

Genes: CLO1313_RS09840_CDS_1, CLO1313_RS06865_CDS_1, CLO1313_RS06855_CDS_1, CLO1313_RS06870_CDS_1